AGORA 1.03 Anaerostipes caccae DSM 14662: Aminosugar metabolism
Organism: Anaerostipes caccae DSM 14662
10 reactions and 13 genes.

reaction | equation | compartment | EC | gene rule | PMID
Hexosaminidase | N,N-diacetylchitobiose + H2O <-> 2 N-acetyl-D-glucosamine | cytosol | 3.2.1.52 | 411490.6.peg.1081 | -
N-Acetylglucosamine Kinase | N-acetyl-D-glucosamine + ATP -> N-acetyl-D-glucosamine 6-phosphate(2-) + ADP + H+ | cytosol | 2.7.1.59 | - | -
N-Acetylglucosamine-6-Phosphate Deacetylase | N-acetyl-D-glucosamine 6-phosphate(2-) + H2O -> acetate + D-Glucosamine 6-phosphate | cytosol | 3.5.1.25 | 411490.6.peg.46 | -
Glucosamine-6-Phosphate Deaminase | D-Glucosamine 6-phosphate + H2O -> D-Fructose 6-phosphate + Ammonium | cytosol | 3.5.99.6 | 411490.6.peg.2358 or 411490.6.peg.3068 or 411490.6.peg.47 | -
Glutamine-Fructose-6-Phosphate Transaminase | D-Fructose 6-phosphate + L-glutamine -> D-Glucosamine 6-phosphate + L-glutamate(1-) | cytosol | 2.6.1.16 | 411490.6.peg.1069 or 411490.6.peg.2710 | -
N-acetylmannosamine 6-phosphate epimerase | N-acetyl-D-mannosamine 6-phosphate(2-) <-> N-acetyl-D-glucosamine 6-phosphate(2-) | cytosol | 5.1.3.9 | 411490.6.peg.1603 | -
UDP-N-Acetylglucosamine Diphosphorylase | N-Acetyl-D-glucosamine 1-phosphate + H+ + UTP -> Diphosphate + UDP-N-acetyl-alpha-D-glucosamine(2-) | cytosol | 2.7.7.23 | 411490.6.peg.1368 | -
UDP-N-Acetylglucosamine 4-Epimerase | UDP-N-acetyl-alpha-D-glucosamine(2-) <-> UDP-N-acetyl-D-galactosamine(2-) | cytosol | 5.1.3.2, 5.1.3.7 | 411490.6.peg.1021 and 411490.6.peg.1022 | -
UDP-N-acetylglucosamine 1-carboxyvinyltransferase (EC 2.5.1.7) | Phosphoenolpyruvate + UDP-N-acetyl-alpha-D-glucosamine(2-) <-> phosphate + UDP-N-acetyl-3-O-(1-carboxyvinyl)-D-glucosamine | cytosol | 2.5.1.7 | 411490.6.peg.2855 | -
UDPgalactopyranose mutase | UDP-D-galactose(2-) -> UDP-D-galacto-1,4-furanose | cytosol | 5.4.99.9 | 411490.6.peg.411 | -